# One carbon pool by folate - Gordonia sp. NB41Y
KEGG pathway gon00670
Organism: Gordonia sp. NB41Y (Prokaryotes > Bacteria > Actinomycetota > Gordonia)
The steps and any description are KEGG's general ones. This genome's genes are matched to them by orthology.
Only part of this genome's gene assignments is listed here.
Class: Metabolism > Metabolism of cofactors and vitamins

Methionine degradation (module M00035, partly present):
Step 1: L-Methionine => S-Adenosyl-L-methionine. Orthophosphate + Diphosphate + S-Adenosyl-L-methionine <=> ATP + L-Methionine + H2O (R00177, EC 2.5.1.6). Catalysed by S-adenosylmethionine synthetase: metK (Q9K23_01480).
Step 2: S-Adenosyl-L-methionine => S-Adenosyl-L-homocysteine. Reaction R04858.
Step 3: S-Adenosyl-L-homocysteine => L-Homocysteine. S-Adenosyl-L-homocysteine + H2O <=> Adenosine + L-Homocysteine (R00192, EC 3.13.2.1). Catalysed by adenosylhomocysteinase: ahcY (Q9K23_19805).
Step 4: L-Serine + L-Homocysteine => L-Cystathionine. Reaction R01290.

Further reactions:
* Tetrahydrofolate <=> 5,10-Methylenetetrahydrofolate. 5,10-Methylenetetrahydrofolate + Glycine + H2O <=> Tetrahydrofolate + L-Serine (R00945, EC 2.1.2.1). Catalysed by glycine hydroxymethyltransferase: glyA (Q9K23_05260).
* 5-Methyltetrahydrofolate <=> Tetrahydrofolate. 5-Methyltetrahydrofolate + L-Homocysteine <=> Tetrahydrofolate + L-Methionine (R00946, EC 2.1.1.13). Catalysed by 5-methyltetrahydrofolate--homocysteine methyltransferase: metH (Q9K23_00890).
* Tetrahydrofolate <=> 5,10-Methylenetetrahydrofolate. [Protein]-S8-aminomethyldihydrolipoyllysine + Tetrahydrofolate <=> Dihydrolipoylprotein + 5,10-Methylenetetrahydrofolate + Ammonia (R04125, EC 2.1.2.10). Catalysed by glycine cleavage system T protein (aminomethyltransferase): gcvT (Q9K23_22985).
* 5,10-Methylenetetrahydrofolate <=> Tetrahydrofolate. 5,10-Methylenetetrahydrofolate + dUMP + NADPH + H+ <=> Tetrahydrofolate + dTMP + NADP+ (R06613, EC 2.1.1.148). Catalysed by thymidylate synthase (FAD): thyX (Q9K23_02260).
* 5,10-Methenyltetrahydrofolate => Folinic acid. Folinic acid <=> 5,10-Methenyltetrahydrofolate + H2O (R02300, EC 2.1.2.10). Catalysed by glycine cleavage system T protein (aminomethyltransferase): gcvT.
* 10-Formyltetrahydrofolate => Tetrahydrofolate. 10-Formyltetrahydrofolate + H2O <=> Formate + Tetrahydrofolate (R00944, EC 3.5.1.10). Catalysed by formyltetrahydrofolate deformylase: purU (Q9K23_17365).
* 10-Formyltetrahydrofolate <=> Tetrahydrofolate. 10-Formyltetrahydrofolate + 1-(5'-Phosphoribosyl)-5-amino-4-imidazolecarboxamide <=> Tetrahydrofolate + 1-(5'-Phosphoribosyl)-5-formamido-4-imidazolecarboxamide (R04560, EC 2.1.2.3). Catalysed by phosphoribosylaminoimidazolecarboxamide formyltransferase / IMP cyclohydrolase: purH (Q9K23_06535).

Other genes on the map:
* lpdA (Q9K23_09330): dihydrolipoyl dehydrogenase [K00382; EC 1.8.1.4]
